Organism: Escherichia coli
Category: Metabolite Pathway / Metabolic

## Steps
1. Dihydroxyacetone phosphate + Hydrogen Ion + NADPH => NADP + Glycerol 3-phosphate; catalyst: glycerol-3-phosphate dehydrogenase (aerobic) (gpsA); EC 1.1.1.94
2. Acyl carrier protein (acpP) + Glycerol 3-phosphate => Acyl carrier protein (acpP) + LPA(18:1(9Z)/0:0); catalyst: Glycerol-3-phosphate acyltransferase (plsB)
3. LPA(18:1(9Z)/0:0) + Stearoyl-CoA => Coenzyme A + DG(19:1(9Z)/18:1(9Z)/0:0); catalyst: 1-acyl-sn-glycerol-3-phosphate acyltransferase (plsC)
4. Cytidine triphosphate + Hydrogen Ion + DG(19:1(9Z)/18:1(9Z)/0:0) => CDP-DG(19:1(9Z)/18:1(9Z)) + Pyrophosphate; catalyst: Phosphatidate cytidylyltransferase (cdsA)
5. CDP-DG(19:1(9Z)/18:1(9Z)) + Glycerol 3-phosphate => Cytidine monophosphate + Hydrogen Ion + PGP(18:1(9Z)/18:1(9Z)); catalyst: CDP-diacylglycerol--glycerol-3-phosphate 3-phosphatidyltransferase (pgsA)
6. Water + PGP(18:1(9Z)/18:1(9Z)) => PG(18:1(9Z)/18:1(9Z)) + Phosphate; catalyst: phosphatidylglycerophosphatase (pgpB, pgpA)
7. CDP-DG(19:1(9Z)/18:1(9Z)) + L-Serine => Cytidine monophosphate + Hydrogen Ion + PS(19:iso/18:1(9Z)); catalyst: CDP-diacylglycerol--serine O-phosphatidyltransferase (pssA)
8. Acyl carrier protein (acpP) + LPA(18:1(9Z)/0:0) => Acyl carrier protein (acpP) + DG(19:1(9Z)/18:1(9Z)/0:0); catalyst: 1-acyl-sn-glycerol-3-phosphate acyltransferase (plsC)
9. Octadecenoyl-CoA (N-C18:1CoA) + Glycerol 3-phosphate => Coenzyme A + LPA(18:1(9Z)/0:0); catalyst: Glycerol-3-phosphate acyltransferase (plsB)
10. PS(16:0/16:1(9Z)) + Hydrogen Ion => PE(15:0/16:1(9Z)) + Carbon dioxide; catalyst: Phosphatidylserine decarboxylase proenzyme (psd)
11. PG(18:1(9Z)/18:1(9Z)) + PE(15:0/16:1(9Z)) => Ethanolamine + CL(16:1(9Z)/15:0cyclo/18:1(9Z)/18:1(9Z)); catalyst: cardiolipin synthase c (clsC)

## Linked pathways
glycolysis and pyruvate dehydrogenase (SMP00807)

## Proteins
1-acyl-sn-glycerol-3-phosphate acyltransferase (plsC, P26647); Glycerol-3-phosphate dehydrogenase [NAD(P)+] (gpsA, P0A6S7); Phosphatidylglycerophosphatase A (pgpA, P18200); CDP-diacylglycerol--serine O-phosphatidyltransferase (pssA, P23830); Acyl carrier protein (acpP, P0A6A8); Glycerol-3-phosphate acyltransferase (plsB, P0A7A7); CDP-diacylglycerol--glycerol-3-phosphate 3-phosphatidyltransferase (pgsA, P0ABF8); cardiolipin synthase c (clsC, P75919); Phosphatidate cytidylyltransferase (cdsA, P0ABG1); Phosphatidylserine decarboxylase proenzyme (psd, P0A8K1); Phosphatidylglycerophosphatase B (pgpB, P0A924)

## Metabolites
CDP-DG(19:1(9Z)/18:1(9Z)); CL(16:1(9Z)/15:0cyclo/18:1(9Z)/18:1(9Z)); Carbon dioxide; Coenzyme A; Cytidine monophosphate; Cytidine triphosphate; DG(19:1(9Z)/18:1(9Z)/0:0); Dihydroxyacetone phosphate; Ethanolamine; Glycerol 3-phosphate; Hydrogen Ion; L-Serine; LPA(18:1(9Z)/0:0); NADP; NADPH; Octadecenoyl-CoA (N-C18:1CoA); PE(15:0/16:1(9Z)); PG(18:1(9Z)/18:1(9Z)); PGP(18:1(9Z)/18:1(9Z)); PS(16:0/16:1(9Z)); PS(19:iso/18:1(9Z)); Phosphate; Pyrophosphate; Stearoyl-CoA; Water

## Summary
Phospholipids are membrane components in E. coli. The major phospholipids of E. coli are phosphatidylethanolamine, phosphatidylglycerol, and cardiolipin. All phospholipids contain sn-glycerol-3-phosphate esterified with fatty acids at the sn-1 and sn-2 positions. The reaction starts from a glycerone phosphate (dihydroxyacetone phosphate) produced in glycolysis. The glycerone phosphate is transformed into an sn-glycerol 3-phosphate (glycerol 3 phosphate) by NADPH-driven glycerol-3-phosphate dehydrogenase. sn-Glycerol 3-phosphate is transformed to a 1-acyl-sn-glycerol 3-phosphate (lysophosphatidic acid). This can be achieved by an sn-glycerol-3-phosphate acyltransferase that interacts either with a long-chain acyl-CoA or with an acyl-[acp]. The 1-acyl-sn-glycerol 3-phosphate is transformed into a 1,2-diacyl-sn-glycerol 3-phosphate (phosphatidic acid) through a 1-acylglycerol-3-phosphate O-acyltransferase. This compound is then converted into a CPD-diacylglycerol through a CTP phosphatidate cytididyltransferase. CPD-diacylglycerol can be transformed either into an L-1-phosphatidylserine or an L-1-phosphatidylglycerol-phosphate through a phosphatidylserine synthase or a phosphatidylglycerophosphate synthase, respectively. The L-1-phosphatidylserine transforms into L-1-phosphatidylethanolamine through a phosphatidylserine decarboxylase. On the other hand, L-1-phosphatidylglycerol-phosphate gets transformed into an L-1-phosphatidyl-glycerol through a phosphatidylglycerophosphatase. These 2 products combine to produce a cardiolipin and an ethanolamine. The L-1 phosphatidyl-glycerol can also interact with cardiolipin synthase resulting in a glycerol and a cardiolipin.

## References
PMID 26443744, PMID 8041620, PMID 9278503, PMID 16738553, PMID 10074094, PMID 6251087, PMID 6997313, PMID 1557036, PMID 2995358, PMID 2002065, PMID 9205837, PMID 3042771, PMID 7610040, PMID 3003065, PMID 8195097, PMID 9097040, PMID 2846511, PMID 8940025

Pathway: Phospholipid Biosynthesis CL(16:1(9Z)/15:0cycw5/18:1(9Z)/18:1(9Z)) (SMP0001477, PW001462)